NAD Biosynthesis in Saccharomyces cerevisiae S288C
Subsystem of cerevisiaeMod2 (notblank/Sacaromises-B-and-C), a genome-scale metabolic model of Saccharomyces cerevisiae S288C. It holds 10 reactions and 9 genes.
The model file names no subsystems; reactions are grouped by the subsystem or pathway that their identifiers have in BiGG, VMH, KEGG or MetaCyc, so a group may be only a fragment of its pathway.

1. NAD diphosphatase  peroxisomal (NADDPp), EC 3.6.1.22, 3.6.1.9
   H2O + Nicotinamide adenine dinucleotide -> AMP + 2 H+ + NMN  (peroxisome/glyoxysome)
   Genes: NPY1 [YGL067W]

2. NAD kinase  mitochondrial (NADKm), EC 2.7.1.23
   ATP + Nicotinamide adenine dinucleotide -> ADP + H+ + Nicotinamide adenine dinucleotide phosphate  (mitochondria)
   Genes: YEF1 [YEL041W] or UTR1 [YJR049C] or POS5 [YPL188W]

3. NAD nucleosidase  mitochondrial (NADNm), EC 3.2.2.5, 3.2.2.6, 3.5.1.-
   H2O + Nicotinamide adenine dinucleotide -> ADPribose + H+ + Nicotinamide  (mitochondria)

4. Nicotinamidase  reversible  mitochondrial (NNAMrm), EC 3.5.1.19
   H2O + Nicotinamide <-> Nicotinate + Ammonium  (mitochondria)
   Genes: PNC1 [YGL037C]

5. NAPRTase  mitochondrial (NAPRTm), EC 2.4.2.11
   H+ + Nicotinate + 5-Phospho-alpha-D-ribose 1-diphosphate -> Nicotinate D-ribonucleotide + Diphosphate  (mitochondria)
   Genes: NPT1 [YOR209C]

6. NADP phosphatase (NADPPPSm), EC 3.1.3.-, 3.1.3.1, 3.1.3.2
   H2O + Nicotinamide adenine dinucleotide phosphate -> Nicotinamide adenine dinucleotide + Phosphate  (mitochondria)

7. NAD synthase  nh3   nuclear (NADS1n), EC 6.3.1.5, 6.3.5.1
   ATP + Deamino-NAD+ + Ammonium -> AMP + H+ + Nicotinamide adenine dinucleotide + Diphosphate  (nucleus)
   Genes: QNS1 [YHR074W]

8. Nicotinate nucleotide diphosphorylase  carboxylating   mitochondrial (NNDPRm), EC 2.4.2.19
   2 H+ + 5-Phospho-alpha-D-ribose 1-diphosphate + Quinolinate -> CO2 + Nicotinate D-ribonucleotide + Diphosphate  (mitochondria)
   Genes: BNA6 [YFR047C]

9. Purine nucleoside phosphorylase  Adenosine   mitochondrial (PUNP1m), EC 2.4.2.1
   Adenosine + Phosphate <-> Adenine + Alpha-D-Ribose 1-phosphate  (mitochondria)
   Genes: PNP1 [YLR209C]

10. Purine nucleoside phosphorylase  Guanosine   mitochondrial (PUNP3m), EC 2.4.2.1, 2.4.2.15
   Guanosine + Phosphate <-> Guanine + Alpha-D-Ribose 1-phosphate  (mitochondria)
   Genes: PNP1 [YLR209C]